PHAs Metabolism in an organism or community that the file does not name
Subsystem of SRR9220673.asm1 (Gibbons-Lab/2021_microbiome_course_data), a genome-scale metabolic model of an organism or community that the file does not name. It holds 66 reactions and 2 genes.
The model file names no subsystems; reactions are grouped by the subsystem or pathway that their identifiers have in BiGG, VMH, KEGG or MetaCyc, so a group may be only a fragment of its pathway.

- (R)-3-Hydroxyoctanoyl-[acyl-carrier protein] + Coenzyme A <=> Acyl carrier protein + (R)-Hydroxyoctanoyl-CoA in the cytosol. 3 Hydroxyacyl ACPCoA Transacylase, no gene assigned. MetaNetX MNXR94875.
- 3-Oxooctanoyl-CoA + H+ + Nicotinamide adenine dinucleotide phosphate - reduced <=> (R)-Hydroxyoctanoyl-CoA + Nicotinamide adenine dinucleotide phosphate in the cytosol. 3R  3 Hydroxyacyl CoANADP oxidoreductase (EC 1.1.1.36), encoded by k141_65_43. MetaNetX MNXR104024.
- ATP + (R)-3-Hydroxybutanoate + Coenzyme A => (R)-3-Hydroxybutyryl-CoA + AMP + Diphosphate in the cytosol. R 3 Hydroxyacid Acyl CoA Synthetase  C40, encoded by k141_141_38.
- 3-Oxodecanoyl-CoA + H+ + Nicotinamide adenine dinucleotide phosphate - reduced <=> (R)-Hydroxydecanoyl-CoA + Nicotinamide adenine dinucleotide phosphate in the cytosol. 3R  3 Hydroxyacyl CoANADP oxidoreductase (EC 1.1.1.36), encoded by k141_65_43. MetaNetX MNXR104020.
- (R)-Hydroxydecanoyl-CoA + H2O => 3 hydroxydecanoic acid + Coenzyme A + H+ in the cytosol. R hydroxy acyl CoA thioesterase  C100, no gene assigned.
- 3 hydroxydecanoic acid + ATP + Coenzyme A => (R)-Hydroxydecanoyl-CoA + AMP + Diphosphate in the cytosol. R 3 Hydroxyacid Acyl CoA Synthetase  C100, encoded by k141_141_38.
- 3-Oxododecanoyl-CoA + H+ + Nicotinamide adenine dinucleotide phosphate - reduced <=> (R)-3-Hydroxydodecanoyl-CoA + Nicotinamide adenine dinucleotide phosphate in the cytosol. R  Hydroxyacyl CoANADP oxidoreductase, encoded by k141_65_43. Rhea 45848, 45849; MetaNetX MNXR104021.
- (R)-3-Hydroxydodecanoyl-CoA + H2O => 3 Hydroxydodecanoic acid + Coenzyme A + H+ in the cytosol. R hydroxy acyl CoA thioesterase  C120, no gene assigned.
- 3 Hydroxydodecanoic acid + ATP + Coenzyme A => (R)-3-Hydroxydodecanoyl-CoA + AMP + Diphosphate in the cytosol. R 3 Hydroxyacid Acyl CoA Synthetase  C120, encoded by k141_141_38.
- 3 oxo 5Z dodedecenyl CoA + H+ + Nicotinamide adenine dinucleotide phosphate - reduced <=> (R)-Hydroxydodecanoyl-5-en-CoA + Nicotinamide adenine dinucleotide phosphate in the cytosol. R  Hydroxyacyl CoANADP oxidoreductase, encoded by k141_65_43.
- (R)-Hydroxydodecanoyl-5-en-CoA + H2O => 3 Hydroxydodecanoic 5 en acid + Coenzyme A + H+ in the cytosol. R hydroxy acyl CoA thioesterase  C121, no gene assigned.
- 3 Hydroxydodecanoic 5 en acid + ATP + Coenzyme A => (R)-Hydroxydodecanoyl-5-en-CoA + AMP + Diphosphate in the cytosol. R 3 Hydroxyacid Acyl CoA Synthetase  C121, encoded by k141_141_38.
- 3 oxo 6Z dodedecenyl CoA + H+ + Nicotinamide adenine dinucleotide phosphate - reduced <=> 3 hydroxy 6Z dodedecenyl CoA + Nicotinamide adenine dinucleotide phosphate in the cytosol. R  Hydroxyacyl CoANADP oxidoreductase, encoded by k141_65_43.
- 3 hydroxy 6Z dodedecenyl CoA + H2O => 3 Hydroxydodecanoic 6 en acid + Coenzyme A + H+ in the cytosol. R hydroxy acyl CoA thioesterase  C121d6, no gene assigned.
- 3 Hydroxydodecanoic 6 en acid + ATP + Coenzyme A => 3 hydroxy 6Z dodedecenyl CoA + AMP + Diphosphate in the cytosol. R 3 Hydroxyacid Acyl CoA Synthetase  C121d6, encoded by k141_141_38.
- 3-Oxotetradecanoyl-CoA + H+ + Nicotinamide adenine dinucleotide phosphate - reduced <=> (R)-3-hydroxytetradecanoyl-coa + Nicotinamide adenine dinucleotide phosphate in the cytosol. 3R  3 Hydroxyacyl CoANADP oxidoreductase (EC 1.1.1.36), encoded by k141_65_43. MetaNetX MNXR104022.
- (R)-3-hydroxytetradecanoyl-coa + H2O => 3 Hydroxytetradecanoic acid + Coenzyme A + H+ in the cytosol. R hydroxy acyl CoA thioesterase  C140, no gene assigned.
- 3 Hydroxytetradecanoic acid + ATP + Coenzyme A => (R)-3-hydroxytetradecanoyl-coa + AMP + Diphosphate in the cytosol. R 3 Hydroxyacid Acyl CoA Synthetase  C140, encoded by k141_141_38.
- 3 oxo 5Z tetradecenyl CoA + H+ + Nicotinamide adenine dinucleotide phosphate - reduced <=> 3 hydroxy 5Z tetradecenyl CoA + Nicotinamide adenine dinucleotide phosphate in the cytosol. R  Hydroxyacyl CoANADP oxidoreductase, encoded by k141_65_43.
- 3 hydroxy 5Z tetradecenyl CoA + H2O => 3 hydroxy 5Z tetradecenic acid + Coenzyme A + H+ in the cytosol. R hydroxy acyl CoA thioesterase  C141, no gene assigned.
- 3 hydroxy 5Z tetradecenic acid + ATP + Coenzyme A => 3 hydroxy 5Z tetradecenyl CoA + AMP + Diphosphate in the cytosol. R 3 Hydroxyacid Acyl CoA Synthetase  C141, encoded by k141_141_38.
- 3 oxo 7Z tetradecenyl CoA + H+ + Nicotinamide adenine dinucleotide phosphate - reduced <=> (R)-3-hydroxy-cis-myristol-7-eoyl-CoA + Nicotinamide adenine dinucleotide phosphate in the cytosol. R  Hydroxyacyl CoANADP oxidoreductase, encoded by k141_65_43.
- (R)-3-hydroxy-cis-myristol-7-eoyl-CoA + H2O => 3 hydroxy cis myristol 7 en + Coenzyme A + H+ in the cytosol. R hydroxy acyl CoA thioesterase  C141, no gene assigned.
- 3 hydroxy cis myristol 7 en + ATP + Coenzyme A => (R)-3-hydroxy-cis-myristol-7-eoyl-CoA + AMP + Diphosphate in the cytosol. R 3 Hydroxyacid Acyl CoA Synthetase  C141, encoded by k141_141_38.
- 3 oxo 5Z 8Z tetradec dienyl CoA + H+ + Nicotinamide adenine dinucleotide phosphate - reduced <=> 3 hydroxy 5Z 8Z tetradecedienyl CoA + Nicotinamide adenine dinucleotide phosphate in the cytosol. R  Hydroxyacyl CoANADP oxidoreductase, encoded by k141_65_43.
- 3 hydroxy 5Z 8Z tetradecedienyl CoA + H2O => 3 hydroxy 5Z 8Z tetradecedienic acid + Coenzyme A + H+ in the cytosol. R hydroxy acyl CoA thioesterase  C142, no gene assigned.
- 3 hydroxy 5Z 8Z tetradecedienic acid + ATP + Coenzyme A => 3 hydroxy 5Z 8Z tetradecedienyl CoA + AMP + Diphosphate in the cytosol. R 3 Hydroxyacid Acyl CoA Synthetase  C142, encoded by k141_141_38.
- 3-Oxohexanoyl-CoA + H+ + Nicotinamide adenine dinucleotide phosphate - reduced <=> (R)-Hydroxyhexanoyl-CoA + Nicotinamide adenine dinucleotide phosphate in the cytosol. 3R  3 Hydroxyacyl CoANADP oxidoreductase (EC 1.1.1.36), encoded by k141_65_43. MetaNetX MNXR104023.
- (R)-Hydroxyhexanoyl-CoA + H2O => 3 hydroxyhexanoic acid + Coenzyme A + H+ in the cytosol. R hydroxy acyl CoA thioesterase  C60, no gene assigned.
- 3 hydroxyhexanoic acid + ATP + Coenzyme A => (R)-Hydroxyhexanoyl-CoA + AMP + Diphosphate in the cytosol. R 3 Hydroxyacid Acyl CoA Synthetase  C60, encoded by k141_141_38.
- 3 oxoheptanoyl CoA + H+ + Nicotinamide adenine dinucleotide phosphate - reduced <=> 3 Hydroxyheptanoyl CoA + Nicotinamide adenine dinucleotide phosphate in the cytosol. 3R  3 Hydroxyacyl CoANADP oxidoreductase, encoded by k141_65_43.
- 3 Hydroxyheptanoyl CoA + H2O => 3 hydroxyheptanoic acid + Coenzyme A + H+ in the cytosol. R hydroxy acyl CoA thioesterase  C70, no gene assigned.
- 3 hydroxyheptanoic acid + ATP + Coenzyme A => 3 Hydroxyheptanoyl CoA + AMP + Diphosphate in the cytosol. R 3 Hydroxyacid Acyl CoA Synthetase  C70, encoded by k141_141_38.
- 3 Oxononanoyl CoA + H+ + Nicotinamide adenine dinucleotide phosphate - reduced <=> 3 Hydroxynonanoyl CoA + Nicotinamide adenine dinucleotide phosphate in the cytosol. 3R  3 Hydroxyacyl CoANADP oxidoreductase, encoded by k141_65_43.
- 3 Oxophenyldecanoyl CoA + H+ + Nicotinamide adenine dinucleotide phosphate - reduced <=> 3 Hydroxyphenyldecanoyl CoA + Nicotinamide adenine dinucleotide phosphate in the cytosol. R  Hydroxyacyl CoANADP oxidoreductase, encoded by k141_65_43.
- 3 Hydroxyphenyldecanoyl CoA + H2O => 3 Hydroxy 10 phenyldecanoic acid + Coenzyme A + H+ in the cytosol. R hydroxy phenyl acyl CoA thioesterase  Phenyl C100, no gene assigned.
- 3 Hydroxy 10 phenyldecanoic acid + ATP + Coenzyme A => 3 Hydroxyphenyldecanoyl CoA + AMP + Diphosphate in the cytosol. R 3 Hydroxyacid Acyl CoA Synthetase  Phenyl C100, encoded by k141_141_38.
- 3 Oxophenylbutanoyl CoA + H+ + Nicotinamide adenine dinucleotide phosphate - reduced <=> 3 Hydroxyphenylbutanoyl CoA + Nicotinamide adenine dinucleotide phosphate in the cytosol. R  Hydroxyacyl CoANADP oxidoreductase, encoded by k141_65_43.
- 3 Hydroxyphenylbutanoyl CoA + H2O => 3 Hydroxyphenylbutanoic acid + Coenzyme A + H+ in the cytosol. R hydroxy phenyl acyl CoA thioesterase  Phenyl C40, no gene assigned.
- 3 Hydroxyphenylbutanoic acid + ATP + Coenzyme A => 3 Hydroxyphenylbutanoyl CoA + AMP + Diphosphate in the cytosol. R 3 Hydroxyacid Acyl CoA Synthetase  Phenyl C40, encoded by k141_141_38.
- 3 Oxophenylpentanoyl CoA + H+ + Nicotinamide adenine dinucleotide phosphate - reduced <=> 3 Hydroxyphenylpentanoyl CoA + Nicotinamide adenine dinucleotide phosphate in the cytosol. R  Hydroxyacyl CoANADP oxidoreductase, encoded by k141_65_43.
- 3 Hydroxyphenylpentanoyl CoA + H2O => 3 Hydroxy 5 phenylpentanoic acic + Coenzyme A + H+ in the cytosol. R hydroxy phenyl acyl CoA thioesterase  Phenyl C50, no gene assigned.
- 3 Hydroxy 5 phenylpentanoic acic + ATP + Coenzyme A => 3 Hydroxyphenylpentanoyl CoA + AMP + Diphosphate in the cytosol. R 3 Hydroxyacid Acyl CoA Synthetase  Phenyl C50, encoded by k141_141_38.
- 3 Oxophenylhexanoyl CoA + H+ + Nicotinamide adenine dinucleotide phosphate - reduced <=> 3 Hydroxyphenylhexanoyl CoA + Nicotinamide adenine dinucleotide phosphate in the cytosol. R  Hydroxyacyl CoANADP oxidoreductase, encoded by k141_65_43.
- 3 Hydroxyphenylhexanoyl CoA + H2O => 3 Hydroxy 6 phenylhexanoic acid + Coenzyme A + H+ in the cytosol. R hydroxy phenyl acyl CoA thioesterase  Phenyl C60, no gene assigned.
- 3 Hydroxy 6 phenylhexanoic acid + ATP + Coenzyme A => 3 Hydroxyphenylhexanoyl CoA + AMP + Diphosphate in the cytosol. R 3 Hydroxyacid Acyl CoA Synthetase  Phenyl C60, encoded by k141_141_38.
- 3 Oxophenylheptanoyl CoA + H+ + Nicotinamide adenine dinucleotide phosphate - reduced <=> 3 Hydroxyphenylheptanoyl CoA + Nicotinamide adenine dinucleotide phosphate in the cytosol. R  Hydroxyacyl CoANADP oxidoreductase, encoded by k141_65_43.
- 3 Hydroxyphenylheptanoyl CoA + H2O => 3 Hydroxy 7 phenylheptanoic acid + Coenzyme A + H+ in the cytosol. R hydroxy phenyl acyl CoA thioesterase  Phenyl C70, no gene assigned.
- 3 Hydroxy 7 phenylheptanoic acid + ATP + Coenzyme A => 3 Hydroxyphenylheptanoyl CoA + AMP + Diphosphate in the cytosol. R 3 Hydroxyacid Acyl CoA Synthetase  Phenyl C70, encoded by k141_141_38.
- 3 Oxophenyloctanoyl CoA + H+ + Nicotinamide adenine dinucleotide phosphate - reduced <=> 3 Hydroxyphenyloctanoyl CoA + Nicotinamide adenine dinucleotide phosphate in the cytosol. R  Hydroxyacyl CoANADP oxidoreductase, encoded by k141_65_43.
- 3 Hydroxyphenyloctanoyl CoA + H2O => 3 Hydroxy 8 phenyloctanoic acid + Coenzyme A + H+ in the cytosol. R hydroxy phenyl acyl CoA thioesterase  Phenyl C80, no gene assigned.
- 3 Hydroxy 8 phenyloctanoic acid + ATP + Coenzyme A => 3 Hydroxyphenyloctanoyl CoA + AMP + Diphosphate in the cytosol. R 3 Hydroxyacid Acyl CoA Synthetase  Phenyl C80, encoded by k141_141_38.
- 3 Oxophenylnonanoyl CoA + H+ + Nicotinamide adenine dinucleotide phosphate - reduced <=> 3 Hydroxyphenylnonanoyl CoA + Nicotinamide adenine dinucleotide phosphate in the cytosol. R  Hydroxyacyl CoANADP oxidoreductase, encoded by k141_65_43.
- 3 Hydroxyphenylnonanoyl CoA + H2O => 3 Hydroxy 9 phenylnonanoic acid + Coenzyme A + H+ in the cytosol. R hydroxy phenyl acyl CoA thioesterase  Phenyl C90, no gene assigned.
- 3 Hydroxy 9 phenylnonanoic acid + ATP + Coenzyme A => 3 Hydroxyphenylnonanoyl CoA + AMP + Diphosphate in the cytosol. R 3 Hydroxyacid Acyl CoA Synthetase  Phenyl C90, encoded by k141_141_38.
- 3 Oxo 6 acetylthiohexanoyl CoA + H+ + Nicotinamide adenine dinucleotide phosphate - reduced <=> 3 Hydroxy 6 acetylthiohexanoyl CoA + Nicotinamide adenine dinucleotide phosphate in the cytosol. R  Hydroxyacyl CoANADP oxidoreductase, encoded by k141_65_43.
- 3 Hydroxy 6 acetylthiohexanoyl CoA + H2O => 3 Hydroxy 6acetylthiohexanoic acid + Coenzyme A + H+ in the cytosol. R hydroxy acetylthio acyl CoA thioesterase  Acetylthio C60, no gene assigned.
- 3 Hydroxy 6acetylthiohexanoic acid + ATP + Coenzyme A => 3 Hydroxy 6 acetylthiohexanoyl CoA + AMP + Diphosphate in the cytosol. R 3 Hydroxyacid Acyl CoA Synthetase  Acetylthio C60, encoded by k141_141_38.
- 3 Hydroxy 4Z decenic acid + ATP + Coenzyme A => 3 Hydroxy 4Z decenoyl CoA + AMP + Diphosphate in the cytosol. R 3 Hydroxyacid Acyl CoA Synthetase  C101, encoded by k141_141_38.
- 3 Hydroxy 4Z decenoyl CoA + H2O => 3 Hydroxy 4Z decenic acid + Coenzyme A + H+ in the cytosol. R hydroxy phenyl acyl CoA thioesterase  C101, no gene assigned.
- 3 Hydroxyhexadecanoic acid + ATP + Coenzyme A => 3 Hydroxyhexadecanoyl CoA + AMP + Diphosphate in the cytosol. R 3 Hydroxyacid Acyl CoA Synthetase  C160, encoded by k141_141_38.
- 3 Hydroxyhexadecanoyl CoA + H2O => 3 Hydroxyhexadecanoic acid + Coenzyme A + H+ in the cytosol. R hydroxy acyl CoA thioesterase  C160, no gene assigned.
- 3 Hydroxypentanoic acid + ATP + Coenzyme A => 3 Hydroxpypentoyl CoA + AMP + Diphosphate in the cytosol. R 3 Hydroxyacid Acyl CoA Synthetase  C50, encoded by k141_141_38.
- 3 Hydroxpypentoyl CoA + H2O => 3 Hydroxypentanoic acid + Coenzyme A + H+ in the cytosol. R hydroxy acyl CoA thioesterase  C50, no gene assigned.
- 3 Hydroxy 4 acetylthiobutanoic acid + ATP + Coenzyme A => 3 Hydroxy 4 acetylthiobutanyl CoA + AMP + Diphosphate in the cytosol. R 3 Hydroxyacid Acyl CoA Synthetase  Acetylthio C40, encoded by k141_141_38.
- 3 Hydroxy 4 acetylthiobutanyl CoA + H2O => 3 Hydroxy 4 acetylthiobutanoic acid + Coenzyme A + H+ in the cytosol. R hydroxy acetylthio acyl CoA thioesterase  Acetylthio C40, no gene assigned.

Genes: k141_141_38, k141_65_43